Reactions with no subsystem in an organism or community that the file does not name (part 2 of 8)
Subsystem of Model Exported from COBRA Toolbox (pwendering/COMMIT), a genome-scale metabolic model of an organism or community that the file does not name. It holds 1716 reactions and 908 genes.

reaction | equation | compartment | EC | gene rule | PMID
MNXR105118_c | ATP + UMP ⇌ UDP + ADP | cytosol | - | Soil762|Soil762.peg.3074 or Soil762|Soil762.peg.3809 | -
MNXR132731_c | Undecaprenyl phosphate + UDPMurAcoyl L Ala D gamma Glu L Lys D Ala D Ala ⇌ MurAcoyl L Ala D gamma Glu L Lys D Ala D Ala diphospho undecaprenol + UMP | cytosol | - | Soil762|Soil762.peg.3776 | -
MNXR109724_c | UDPMurAcoyl L Ala D gamma Glu L Lys D Ala D Ala + di-trans,octa-cis-undecaprenyl phosphate ⇌ MurAcoyl L Ala D gamma Glu L Lys D Ala D Ala diphospho undecaprenol + UMP | cytosol | - | Soil762|Soil762.peg.3776 | -
MNXR102032_c | H2O + UMP → Uridine + Phosphate | cytosol | - | Soil762|Soil762.peg.3875 | -
MNXR103377_c | Uridine + Phosphate ⇌ Uracil + Alpha-D-Ribose 1-phosphate | cytosol | - | Soil762|Soil762.peg.1784 | -
MNXR97814_c | NADP+ + 5,6-dihydrouracil ⇌ H+ + Uracil + NADPH | cytosol | - | - | -
MNXR138258_c | Deoxyuridine + Phosphate ⇌ Uracil + 2-Deoxy-D-ribose 1-phosphate | cytosol | - | - | -
MNXR138715_c | 2-Deoxy-D-ribose 1-phosphate ⇌ 2-Deoxy-D-ribose 5-phosphate | cytosol | - | - | -
MNXR97787_c | 2-Deoxy-D-ribose 5-phosphate → Glyceraldehyde 3-phosphate + Acetaldehyde | cytosol | - | Soil762|Soil762.peg.2982 | -
MNXR97831_c | H+ + Pyruvate + Glyceraldehyde 3-phosphate → CO2 + 1-deoxy-D-xylulose 5-phosphate | cytosol | - | Soil762|Soil762.peg.1578 | -
MNXR97830_c | H+ + NADPH + 1-deoxy-D-xylulose 5-phosphate → 2-C-methyl-D-erythritol 4-phosphate + NADP+ | cytosol | - | Soil762|Soil762.peg.3101 | -
MNXR96807_c | H+ + 2-C-methyl-D-erythritol 4-phosphate + CTP → Diphosphate + 4-(cytidine 5'-diphospho)-2-C-methyl-D-erythritol | cytosol | - | Soil762|Soil762.peg.3846 | -
MNXR96558_c | 4-(cytidine 5'-diphospho)-2-C-methyl-D-erythritol + ATP → H+ + 2-phospho-4-(cytidine 5'-diphospho)-2-C-methyl-D-erythritol + ADP | cytosol | - | Soil762|Soil762.peg.2963 | -
MNXR101424_c | 2-phospho-4-(cytidine 5'-diphospho)-2-C-methyl-D-erythritol → 2-C-methyl-D-erythritol 2,4-cyclodiphosphate + CMP | cytosol | - | Soil762|Soil762.peg.3845 | -
MNXR101447_c | H+ + 2-C-methyl-D-erythritol 2,4-cyclodiphosphate → H2O + 1-hydroxy-2-methyl-2-(E)-butenyl 4-diphosphate | cytosol | - | Soil762|Soil762.peg.3107 | -
MNXR97524_c | H+ + NADH + 1-hydroxy-2-methyl-2-(E)-butenyl 4-diphosphate → Dimethylallyl diphosphate + H2O + NAD+ | cytosol | - | Soil762|Soil762.peg.110 or Soil762|Soil762.peg.1104 | -
MNXR97512_c | Dimethylallyl diphosphate + Isopentenyl diphosphate → Geranyl diphosphate + Diphosphate | cytosol | - | Soil762|Soil762.peg.3786 | -
MNXR99634_c | Geranyl diphosphate + Isopentenyl diphosphate → Diphosphate + Farnesyl diphosphate | cytosol | - | Soil762|Soil762.peg.3786 or Soil762|Soil762.peg.4245 | -
MNXR97190_c | Farnesyl diphosphate + 7 Isopentenyl diphosphate → 7 Diphosphate + (E,E,E,E,E,E,E,Z,Z) Decaprenyl diphosphate | cytosol | - | - | -
MNXR105053_c | Isopentenyl diphosphate + (E,E,E,E,E,E,E,Z,Z) Decaprenyl diphosphate → Diphosphate + Undecaprenyl diphosphate | cytosol | - | Soil762|Soil762.peg.255 | -
MNXR105042_c | H2O + Undecaprenyl diphosphate → H+ + Undecaprenyl phosphate + Phosphate | cytosol | - | Soil762|Soil762.peg.204 or Soil762|Soil762.peg.3908 | -
MNXR95251_c | Undecaprenyl phosphate + UDP-N-acetyl-D-glucosamine ⇌ Undecaprenyl diphospho N acetyl glucosamine + UMP | cytosol | - | Soil762|Soil762.peg.3486 | -
MNXR97778_c | Farnesyl diphosphate + 7 Isopentenyl diphosphate → 7 Diphosphate + All trans Decaprenyl diphosphate | cytosol | - | - | -
MNXR105052_c | All trans Decaprenyl diphosphate + Isopentenyl diphosphate → Diphosphate + Undecaprenyl diphosphate | cytosol | - | Soil762|Soil762.peg.255 | -
MNXR102153_c | Farnesyl diphosphate + 5 Isopentenyl diphosphate → 5 Diphosphate + All-trans-Octaprenyl diphosphate | cytosol | - | Soil762|Soil762.peg.3786 | -
MNXR97408_c | H+ + 1,4-Dihydroxy-2-naphthoate + 2 All-trans-Octaprenyl diphosphate → Diphosphate + CO2 + 2-Demethylmenaquinol 8 | cytosol | - | Soil762|Soil762.peg.2090 | -
MNXR95819_c | S-Adenosyl-L-methionine + 2-Demethylmenaquinol 8 → H+ + S-Adenosyl-L-homocysteine + Menaquinol 8 | cytosol | - | Soil762|Soil762.peg.3332 | -
MNXR138021_c | S-Adenosyl-L-homocysteine + H2O → Adenosine + L-Homocysteine | cytosol | - | Soil762|Soil762.peg.2948 | -
MNXR138198_c | L-Serine + L-Homocysteine → L Cystathionine + H2O | cytosol | - | - | -
MNXR97014_c | L Cystathionine + H2O → Ammonium + 2-Oxobutanoate + L-Cysteine | cytosol | - | Soil762|Soil762.peg.3855 | -
MNXR134462_c | 2-Oxobutanoate + 2 Hydroxyethyl ThPP ⇌ 2 Aceto 2 hydroxybutanoate + Thiamine diphosphate | cytosol | - | Soil762|Soil762.peg.3409 and Soil762|Soil762.peg.3410 | -
MNXR134507_c | 2 Aceto 2 hydroxybutanoate ⇌ R 3 Hydroxy 3 methyl 2 oxopentanoate | cytosol | - | Soil762|Soil762.peg.3408 | -
MNXR134506_c | 2 3 Dihydroxy 3 methylvalerate + NADP+ ⇌ H+ + R 3 Hydroxy 3 methyl 2 oxopentanoate + NADPH | cytosol | - | Soil762|Soil762.peg.3408 | -
MNXR100903_c | (S)-2-Aceto-2-hydroxybutanoate ⇌ R 3 Hydroxy 3 methyl 2 oxopentanoate | cytosol | - | Soil762|Soil762.peg.3408 | -
MNXR100905_c | (R)-2,3-Dihydroxy-3-methylpentanoate + NADP+ ⇌ H+ + R 3 Hydroxy 3 methyl 2 oxopentanoate + NADPH | cytosol | - | Soil762|Soil762.peg.3408 | -
MNXR102244_c | H+ + 2-Oxoglutarate + Thiamine diphosphate → CO2 + Succinate semialdehyde-thiamin diphosphate anion | cytosol | - | Soil762|Soil762.peg.1413 | -
MNXR104371_c | Isochorismate + Succinate semialdehyde-thiamin diphosphate anion → Pyruvate + Thiamine diphosphate + 2-Succinyl-6-hydroxy-2,4-cyclohexadiene-1-carboxylate | cytosol | - | Soil762|Soil762.peg.1413 | -
MNXR95271_c | H+ + 2 Pyruvate → (S)-2-Acetolactate + CO2 | cytosol | - | Soil762|Soil762.peg.2407 or Soil762|Soil762.peg.3409 or Soil762|Soil762.peg.707 or Soil762|Soil762.peg.73 or Soil762|Soil762.peg.794 or (Soil762|Soil762.peg.3409 and Soil762|Soil762.peg.3410) | -
MNXR97523_c_2 | H+ + (S)-2-Acetolactate + NADPH → (R)-2,3-Dihydroxy-3-methylbutanoate + NADP+ | cytosol | - | Soil762|Soil762.peg.3408 | -
MNXR97358_c | (R)-2,3-Dihydroxy-3-methylbutanoate → H2O + 3-Methyl-2-oxobutanoate | cytosol | - | Soil762|Soil762.peg.3411 | -
MNXR100879_c | H2O + Acetyl-CoA + 3-Methyl-2-oxobutanoate → H+ + CoA + 3-Carboxy-3-hydroxy-4-methylpentanoate | cytosol | - | Soil762|Soil762.peg.257 | -
MNXR100826_c | 2-Isopropylmaleate + H2O ⇌ 3-Carboxy-3-hydroxy-4-methylpentanoate | cytosol | - | Soil762|Soil762.peg.3386 and Soil762|Soil762.peg.3387 | -
MNXR113536_c | 3-Carboxy-3-hydroxy-4-methylpentanoate → 3-Carboxy-2-hydroxy-4-methylpentanoate | cytosol | - | Soil762|Soil762.peg.3387 or Soil762|Soil762.peg.3386 | -
MNXR100878_c | NAD+ + 3-Carboxy-2-hydroxy-4-methylpentanoate → H+ + NADH + 3-Carboxy-4-methyl-2-oxopentanoate | cytosol | - | Soil762|Soil762.peg.3401 | -
MNXR102180_c | H+ + 3-Carboxy-4-methyl-2-oxopentanoate → CO2 + 4-Methyl-2-oxopentanoate | cytosol | - | none (spontaneous) | -
MNXR96229_c | L-Leucine + 2-Oxoglutarate ⇌ 4-Methyl-2-oxopentanoate + L-Glutamate | cytosol | - | Soil762|Soil762.peg.3400 | -
MNXR102172_c | CoA + 4-Methyl-2-oxopentanoate + NAD+ → NADH + CO2 + Isovaleryl-CoA | cytosol | - | Soil762|Soil762.peg.1482 or (Soil762|Soil762.peg.1482 and Soil762|Soil762.peg.1548) | -
MNXR105214_c | CoA + Ferredoxin (oxidized form 4:2) + 4-Methyl-2-oxopentanoate ⇌ H+ + CO2 + Ferredoxin (reduced form 4:2) + Isovaleryl-CoA | cytosol | - | - | -
MNXR100760_c | Ferredoxin (oxidized form 4:2) + 2 H2 + NADP+ ⇌ 3 H+ + Ferredoxin (reduced form 4:2) + NADPH | cytosol | - | - | -
MNXR138532_c | CoA + Ferredoxin (oxidized form 4:2) + Phenylpyruvate ⇌ H+ + CO2 + Ferredoxin (reduced form 4:2) + Phenylacetyl-CoA | cytosol | - | - | -
MNXR101449_c | H+ + 2-C-methyl-D-erythritol 2,4-cyclodiphosphate + Ferredoxin (reduced form 4:2) → Ferredoxin (oxidized form 4:2) + H2O + 1-hydroxy-2-methyl-2-(E)-butenyl 4-diphosphate | cytosol | - | Soil762|Soil762.peg.3107 | -
MNXR101862_c | Ferredoxin (reduced form 4:2) + FADH2 + 2 NAD+ ⇌ 2 NADH + Ferredoxin (oxidized form 4:2) + FAD | cytosol | - | Soil762|Soil762.peg.1015 or Soil762|Soil762.peg.1016 or (Soil762|Soil762.peg.1015 and Soil762|Soil762.peg.1016) | -
MNXR103060_c | CoA + Ferredoxin (oxidized form 4:2) + Pyruvate ⇌ H+ + CO2 + Ferredoxin (reduced form 4:2) + Acetyl-CoA | cytosol | - | - | -
MNXR100751_c | Hexanoate (n-C6:0) + Acetyl-CoA → Hexanoyl-CoA (n-C6:0CoA) + Acetate | cytosol | - | Soil762|Soil762.peg.3626 | -
MNXR95303_c | Hexanoyl-CoA (n-C6:0CoA) + FAD ⇌ FADH2 + Trans-Hex-2-enoyl-CoA | cytosol | - | Soil762|Soil762.peg.3723 | -
MNXR95308_c | H+ + NADH + Trans-Hex-2-enoyl-CoA → Hexanoyl-CoA (n-C6:0CoA) + NAD+ | cytosol | - | Soil762|Soil762.peg.3094 or Soil762|Soil762.peg.3723 | -
MNXR99139_c | Hexanoyl-CoA (n-C6:0CoA) + H2O → H+ + CoA + Hexanoate (n-C6:0) | cytosol | - | Soil762|Soil762.peg.462 | -
MNXR117632_c | H+ + NADH + Trans-Hex-2-enoyl-CoA → Hexanoyl CoA + NAD+ | cytosol | - | Soil762|Soil762.peg.201 | -
MNXR118595_c | H+ + Hexanoyl CoA + an oxidized electron-transfer flavoprotein ⇌ Trans-Hex-2-enoyl-CoA + a reduced electron-transfer flavoprotein | cytosol | - | Soil762|Soil762.peg.185 or Soil762|Soil762.peg.3094 | -
MNXR115026_c | H+ + 2-Methylbutanoyl-CoA + an oxidized electron-transfer flavoprotein ⇌ Trans-2-Methylbut-2-enoyl-CoA + a reduced electron-transfer flavoprotein | cytosol | - | Soil762|Soil762.peg.3094 | -
MNXR118568_c | H+ + Octanoyl-CoA (n-C8:0CoA) + an oxidized electron-transfer flavoprotein ⇌ Trans-Oct-2-enoyl-CoA + a reduced electron-transfer flavoprotein | cytosol | - | Soil762|Soil762.peg.185 or Soil762|Soil762.peg.3094 | -
MNXR118590_c | H+ + Dodecanoyl-CoA (n-C12:0CoA) + an oxidized electron-transfer flavoprotein ⇌ Trans-Dodec-2-enoyl-CoA + a reduced electron-transfer flavoprotein | cytosol | - | Soil762|Soil762.peg.185 or Soil762|Soil762.peg.3094 | -
MNXR116210_c | H+ + cyclohexane-1-carbonyl-CoA + an oxidized electron-transfer flavoprotein ⇌ cyclohex-1-ene-1-carbonyl-CoA + a reduced electron-transfer flavoprotein | cytosol | - | Soil762|Soil762.peg.3094 | -
MNXR113928_c | cyclohexane-1-carbonyl-CoA + Electron-transferring flavoprotein ⇌ cyclohex-1-ene-1-carbonyl-CoA + Reduced electron-transferring flavoprotein | cytosol | - | Soil762|Soil762.peg.3094 | -
MNXR139277_c | Propanoyl-CoA + Electron-transferring flavoprotein ⇌ Acrylyl CoA + Reduced electron-transferring flavoprotein | cytosol | - | Soil762|Soil762.peg.3094 | -
MNXR113456_c | Glutaryl-CoA + Electron-transferring flavoprotein ⇌ (E)-glutaconyl-CoA + Reduced electron-transferring flavoprotein | cytosol | - | Soil762|Soil762.peg.1382 or Soil762|Soil762.peg.1378 or Soil762|Soil762.peg.1322 or Soil762|Soil762.peg.1836 | -
MNXR109695_c | Glutaryl-CoA + Acceptor ⇌ Reduced acceptor + (E)-glutaconyl-CoA | cytosol | - | Soil762|Soil762.peg.3094 | -
MNXR106691_c | Nitrite + H2O + Acceptor ⇌ Nitrate + Reduced acceptor | cytosol | - | Soil762|Soil762.peg.2995 or Soil762|Soil762.peg.2105 or Soil762|Soil762.peg.2994 | -
MNXR134590_c | NADH + 2 NO + 2 O2 ⇌ H+ + 2 Nitrate + NAD+ | cytosol | - | Soil762|Soil762.peg.3890 | -
MNXR134591_c | 2 NO + 2 O2 + NADPH ⇌ H+ + 2 Nitrate + NADP+ | cytosol | - | Soil762|Soil762.peg.3890 | -
MNXR101913_c | 2 H+ + Nitrate + 4 Reducedferredoxin → Nitrite + H2O + 4 Oxidizedferredoxin | cytosol | - | Soil762|Soil762.peg.2995 | -
MNXR135077_c | 3 H2O + Hydrogen sulfide + 3 Oxidizedferredoxin ⇌ 6 H+ + Sulfite + 3 Reducedferredoxin | cytosol | - | Soil762|Soil762.peg.1398 | -
MNXR104299_c | S-Sulfo-L-cysteine + 2 Reduced glutathione ⇌ H+ + Sulfite + Oxidized glutathione + L-Cysteine | cytosol | - | - | -
MNXR104650_c | 3 H2O + 3 NADP+ + Hydrogen sulfide ⇌ 5 H+ + Sulfite + 3 NADPH | cytosol | - | - | -
MNXR104649_c | 3 Sulfite + H2O + O2 → sulfate + Hydrogen peroxide | cytosol | - | Soil762|Soil762.peg.1959 or Soil762|Soil762.peg.3993 | -
MNXR95863_c | Adenosine 5'-phosphosulfate + ATP ⇌ bis(5'-adenosyl) tetraphosphate + sulfate | cytosol | - | Soil762|Soil762.peg.353 | -
MNXR95435_c | H+ + ATP + ADP ⇌ bis(5'-adenosyl) tetraphosphate + Phosphate | cytosol | - | Soil762|Soil762.peg.353 | -
MNXR104653_c | 8 H+ + 3 Sulfite + 12 Reducedferredoxin → 3 H2O + 12 Oxidizedferredoxin + hydrogen sulfide | cytosol | - | Soil762|Soil762.peg.1398 | -
MNXR97007_c | O-Acetyl-L-serine + hydrogen sulfide ⇌ H+ + Acetate + L-Cysteine | cytosol | - | Soil762|Soil762.peg.485 or Soil762|Soil762.peg.1390 | -
MNXR97007_c | O-Acetyl-L-serine + Hydrogen sulfide ⇌ Acetate + L-Cysteine | cytosol | - | Soil762|Soil762.peg.485 or Soil762|Soil762.peg.1390 or Soil762|Soil762.peg.4192 | -
MNXR134353_c | L-Cysteine + O Acetyl L homoserine ⇌ H+ + Acetate + Cystathionine | cytosol | - | Soil762|Soil762.peg.3855 | -
MNXR95415_c | Thiosulfate + O-Acetyl-L-serine ⇌ H+ + S-Sulfo-L-cysteine + Acetate | cytosol | - | Soil762|Soil762.peg.1390 | -
MNXR106436_c | CoA + Acetate + ATP ⇌ Acetyl-CoA + ADP + Phosphate | cytosol | - | Soil762|Soil762.peg.1563 | -
MNXR100911_c | 23 H+ + Acetyl-CoA + 8 Malonyl-CoA + 16 NADPH → 9 CoA + 8 CO2 + 7 H2O + Octadecanoate (n-C18:0) + 16 NADP+ | cytosol | - | Soil762|Soil762.peg.3342 or (Soil762|Soil762.peg.1383 and Soil762|Soil762.peg.3342) or (Soil762|Soil762.peg.1383 and Soil762|Soil762.peg.168 and Soil762|Soil762.peg.3342) | -
MNXR99259_c | 9 CoA + 8 H2O + Octadecanoate (n-C18:0) + ATP + 8 FAD + 8 NAD+ → 8 H+ + 8 NADH + Diphosphate + AMP + 9 Acetyl-CoA + 8 FADH2 | cytosol | - | (Soil762|Soil762.peg.1250 and Soil762|Soil762.peg.2114) or (Soil762|Soil762.peg.1586 and Soil762|Soil762.peg.1587) | -
MNXR100913_c | H+ + Malonyl-[acyl-carrier protein] + Acetyl-CoA → CoA + Acetoacetyl-ACP + CO2 | cytosol | - | Soil762|Soil762.peg.3342 | -
MNXR96378_c | 14 H+ + Acetoacetyl-ACP + 4 Malonyl-[acyl-carrier protein] + 10 NADPH → 4 CO2 + 5 H2O + 10 NADP+ + Dodecanoyl-ACP (n-C12:0ACP) + 4 Acyl carrier protein | cytosol | - | Soil762|Soil762.peg.1383 | -
MNXR95558_c | 1-dodecanoyl-sn-glycerol 3-phosphate + Dodecanoyl-ACP (n-C12:0ACP) → 1,2-didodecanoyl-sn-glycerol 3-phosphate + Acyl carrier protein | cytosol | - | Soil762|Soil762.peg.3808 | -
MNXR97154_c | H+ + CTP + 1,2-didodecanoyl-sn-glycerol 3-phosphate → Diphosphate + CDP-1,2-didodecanoylglycerol | cytosol | - | - | -
MNXR102589_c | CDP-1,2-didodecanoylglycerol + Glycerol 3-phosphate → H+ + CMP + Phosphatidylglycerophosphate (didodecanoyl, n-C12:0) | cytosol | - | - | -
MNXR101421_c | Malonyl-CoA + Acyl carrier protein ⇌ CoA + Malonyl-[acyl-carrier protein] | cytosol | - | Soil762|Soil762.peg.1293 or Soil762|Soil762.peg.3339 or Soil762|Soil762.peg.3341 | -
MNXR96380_c | 17 H+ + Acetoacetyl-ACP + 5 Malonyl-[acyl-carrier protein] + 12 NADPH → 5 CO2 + 6 H2O + 12 NADP+ + Myristoyl-ACP (n-C14:0ACP) + 5 Acyl carrier protein | cytosol | - | Soil762|Soil762.peg.1383 | -
MNXR95396_c | H+ + Myristoyl-ACP (n-C14:0ACP) + Phosphate → Tetradecanoyl-phosphate (n-C14:0) + Acyl carrier protein | cytosol | - | - | -
MNXR95877_c | Tetradecanoyl-phosphate (n-C14:0) + H2O → 2 H+ + Tetradecanoate (n-C14:0) + Phosphate | cytosol | - | Soil762|Soil762.peg.2311 | -
MNXR99396_c | 3 H+ + Tetradecanoate (n-C14:0) + Malonyl-CoA + 2 NADPH → Hexadecanoate (n-C16:0) + CoA + CO2 + H2O + 2 NADP+ | cytosol | - | Soil762|Soil762.peg.1293 | -
MNXR99402_c | 3 H+ + Hexadecanoate (n-C16:0) + Malonyl-CoA + 2 NADPH → CoA + CO2 + H2O + Octadecanoate (n-C18:0) + 2 NADP+ | cytosol | - | Soil762|Soil762.peg.1293 | -
MNXR101146_c | H2O + 1-octadecanoyl-sn-glycerol 3-phosphate ⇌ H+ + Octadecanoate (n-C18:0) + Glycerol 3-phosphate | cytosol | - | Soil762|Soil762.peg.254 | -
MNXR99164_c | CoA + Octadecanoate (n-C18:0) + ATP → Diphosphate + AMP + Stearoyl-CoA (n-C18:0CoA) | cytosol | - | Soil762|Soil762.peg.156 | -
MNXR99133_c | H2O + Stearoyl-CoA (n-C18:0CoA) → H+ + CoA + Octadecanoate (n-C18:0) | cytosol | - | Soil762|Soil762.peg.462 | -
MNXR117987_c | 3 Acetoacetyl-ACP + Octadecanoate (n-C18:0) + ATP → Diphosphate + AMP + a stearoyl-[acp] | cytosol | - | Soil762|Soil762.peg.3796 | -
MNXR136209_c | H+ + Stearoyl-CoA (n-C18:0CoA) + 1-octadecanoyl-sn-glycerol 3-phosphate → CoA + 1,2-dioctadecanoyl-sn-glycerol 3-phosphate | cytosol | - | Soil762|Soil762.peg.3791 or Soil762|Soil762.peg.3808 or Soil762|Soil762.peg.128 or Soil762|Soil762.peg.3384 | -
MNXR99854_c | Glycerol 3-phosphate + Dodecanoyl-ACP (n-C12:0ACP) → 1-dodecanoyl-sn-glycerol 3-phosphate + Acyl carrier protein | cytosol | - | - | -
MNXR135842_c | H2O + 1-dodecanoyl-sn-glycerol 3-phosphate ⇌ H+ + ddca + Glycerol 3-phosphate | cytosol | - | Soil762|Soil762.peg.254 | -
MNXR120051_c | CoA + ATP + ddca ⇌ Diphosphate + AMP + Dodecanoyl-CoA (n-C12:0CoA) | cytosol | - | Soil762|Soil762.peg.156 | -
MNXR95299_c | FAD + Dodecanoyl-CoA (n-C12:0CoA) → FADH2 + Trans-Dodec-2-enoyl-CoA | cytosol | - | - | -
MNXR97890_c | (S)-3-Hydroxydodecanoyl-CoA ⇌ H2O + Trans-Dodec-2-enoyl-CoA | cytosol | - | Soil762|Soil762.peg.1517 or Soil762|Soil762.peg.1586 or Soil762|Soil762.peg.2113 or Soil762|Soil762.peg.3234 | -
MNXR95313_c | H+ + NADH + Trans-Dodec-2-enoyl-CoA → Dodecanoyl-CoA (n-C12:0CoA) + NAD+ | cytosol | - | Soil762|Soil762.peg.201 | -
MNXR99128_c | H2O + Dodecanoyl-CoA (n-C12:0CoA) → H+ + CoA + Dodecanoate (n-C12:0) | cytosol | - | Soil762|Soil762.peg.462 | -
MNXR117984_c | 3 Acetoacetyl-ACP + ATP + ddca → Diphosphate + AMP + 2 Dodecanoyl ACP | cytosol | - | Soil762|Soil762.peg.3796 | -
MNXR135724_c | H+ + 1-dodecanoyl-sn-glycerol 3-phosphate + Dodecanoyl ACP → 1,2-didodecanoyl-sn-glycerol 3-phosphate + Acyl carrier protein | cytosol | - | Soil762|Soil762.peg.3384 or Soil762|Soil762.peg.128 or Soil762|Soil762.peg.3808 or Soil762|Soil762.peg.3791 | -
MNXR123649_c | CoA + Myristoyl ACP ⇌ Tetradecanoyl-CoA (n-C14:0CoA) + Acyl carrier protein | cytosol | - | Soil762|Soil762.peg.3339 | -
MNXR120587_c | H+ + Tetradecanoyl-CoA (n-C14:0CoA) + 1-tetradecanoyl-sn-glycerol 3-phosphate → CoA + 1,2-ditetradecanoyl-sn-glycerol 3-phosphate | cytosol | - | Soil762|Soil762.peg.3791 or Soil762|Soil762.peg.3808 or Soil762|Soil762.peg.128 or Soil762|Soil762.peg.3384 | -
MNXR97155_c | H+ + 1,2-ditetradecanoyl-sn-glycerol 3-phosphate + CTP → Diphosphate + CDP-1,2-ditetradecanoylglycerol | cytosol | - | - | -
MNXR102590_c | CDP-1,2-ditetradecanoylglycerol + Glycerol 3-phosphate → H+ + CMP + Phosphatidylglycerophosphate (ditetradecanoyl, n-C14:0) | cytosol | - | - | -
MNXR95300_c | Tetradecanoyl-CoA (n-C14:0CoA) + FAD ⇌ FADH2 + Trans-Tetradec-2-enoyl-CoA | cytosol | - | Soil762|Soil762.peg.185 or Soil762|Soil762.peg.3094 | -
MNXR96940_c | Tetradecenoyl-CoA (n-C14:1CoA) ⇌ Trans-Tetradec-2-enoyl-CoA | cytosol | - | Soil762|Soil762.peg.1517 or Soil762|Soil762.peg.1586 or Soil762|Soil762.peg.2113 | -
MNXR95315_c | H+ + NADH + Trans-Tetradec-2-enoyl-CoA → Tetradecanoyl-CoA (n-C14:0CoA) + NAD+ | cytosol | - | Soil762|Soil762.peg.201 | -
MNXR97891_c | H2O + Trans-Tetradec-2-enoyl-CoA → (S)-3-Hydroxytetradecanoyl-CoA | cytosol | - | Soil762|Soil762.peg.1586 or Soil762|Soil762.peg.3234 | -
MNXR100547_c_2 | (S)-3-Hydroxytetradecanoyl-CoA + NAD+ → H+ + NADH + 3-Oxotetradecanoyl-CoA | cytosol | - | Soil762|Soil762.peg.1586 or Soil762|Soil762.peg.3537 | -
MNXR95201_c_2 | CoA + 3-Oxotetradecanoyl-CoA → Acetyl-CoA + Dodecanoyl-CoA (n-C12:0CoA) | cytosol | - | Soil762|Soil762.peg.1587 or Soil762|Soil762.peg.187 | -
MNXR100915_c | 22 H+ + Acetyl-CoA + 8 Malonyl-CoA + 15 NADPH → 9 CoA + 8 CO2 + 7 H2O + Octadecenoate (n-C18:1) + 15 NADP+ | cytosol | - | Soil762|Soil762.peg.3342 or (Soil762|Soil762.peg.1383 and Soil762|Soil762.peg.3342) or (Soil762|Soil762.peg.1383 and Soil762|Soil762.peg.168 and Soil762|Soil762.peg.3342) | -
MNXR99168_c | CoA + ATP + Octadecenoate (n-C18:1) → Diphosphate + AMP + Octadecenoyl-CoA (n-C18:1CoA) | cytosol | - | Soil762|Soil762.peg.1335 or Soil762|Soil762.peg.156 or Soil762|Soil762.peg.1835 | -
MNXR96942_c | Octadecenoyl-CoA (n-C18:1CoA) ⇌ Trans-Octadec-2-enoyl-CoA | cytosol | - | Soil762|Soil762.peg.1517 or Soil762|Soil762.peg.1586 or Soil762|Soil762.peg.2113 | -
MNXR97893_c | (S)-3-Hydroxyoctadecanoyl-CoA ⇌ H2O + Trans-Octadec-2-enoyl-CoA | cytosol | - | Soil762|Soil762.peg.1517 or Soil762|Soil762.peg.1586 or Soil762|Soil762.peg.2113 | -
MNXR99134_c | Octadecenoyl-CoA (n-C18:1CoA) + H2O → H+ + CoA + Octadecenoate (n-C18:1) | cytosol | - | Soil762|Soil762.peg.462 | -
MNXR99246_c | 9 CoA + 8 H2O + ATP + Octadecenoate (n-C18:1) + 7 FAD + 8 NAD+ → 8 H+ + 8 NADH + Diphosphate + AMP + 9 Acetyl-CoA + 7 FADH2 | cytosol | - | Soil762|Soil762.peg.1250 and Soil762|Soil762.peg.2114 | -
MNXR100917_c | 17 H+ + Acetyl-CoA + 6 Malonyl-CoA + 12 NADPH → 7 CoA + 6 CO2 + Tetradecanoate (n-C14:0) + 5 H2O + 12 NADP+ | cytosol | - | Soil762|Soil762.peg.3342 or (Soil762|Soil762.peg.1383 and Soil762|Soil762.peg.3342) or (Soil762|Soil762.peg.1383 and Soil762|Soil762.peg.168 and Soil762|Soil762.peg.3342) | -
MNXR100923_c | 19 H+ + Acetyl-CoA + 7 Malonyl-CoA + 13 NADPH → 8 CoA + 7 CO2 + 6 H2O + 13 NADP+ + Hexadecenoate (n-C16:1) | cytosol | - | Soil762|Soil762.peg.3342 or (Soil762|Soil762.peg.1383 and Soil762|Soil762.peg.3342) or (Soil762|Soil762.peg.1383 and Soil762|Soil762.peg.168 and Soil762|Soil762.peg.3342) | -
MNXR100924_c | 20 H+ + Acetyl-CoA + 7 Malonyl-CoA + 14 NADPH → Hexadecanoate (n-C16:0) + 8 CoA + 7 CO2 + 6 H2O + 14 NADP+ | cytosol | - | Soil762|Soil762.peg.3342 or (Soil762|Soil762.peg.1383 and Soil762|Soil762.peg.3342) or (Soil762|Soil762.peg.1383 and Soil762|Soil762.peg.168 and Soil762|Soil762.peg.3342) | -
MNXR101144_c | H2O + 1-hexadecanoyl-sn-glycerol 3-phosphate ⇌ 2 H+ + Hexadecanoate (n-C16:0) + Glycerol 3-phosphate | cytosol | - | Soil762|Soil762.peg.254 | -
MNXR117986_c | Hexadecanoate (n-C16:0) + 3 Acetoacetyl-ACP + ATP → Diphosphate + AMP + 2 hexadecanoyl acp | cytosol | - | Soil762|Soil762.peg.3796 | -
MNXR114020_c | H+ + CoA + hexadecanoyl acp ⇌ Palmitoyl-CoA (n-C16:0CoA) + Acyl carrier protein | cytosol | - | Soil762|Soil762.peg.3339 | -
MNXR136208_c | Palmitoyl-CoA (n-C16:0CoA) + 1-hexadecanoyl-sn-glycerol 3-phosphate → CoA + 1,2-dihexadecanoyl-sn-glycerol 3-phosphate | cytosol | - | Soil762|Soil762.peg.3791 or Soil762|Soil762.peg.3808 or Soil762|Soil762.peg.128 or Soil762|Soil762.peg.3384 | -
MNXR97157_c | H+ + 1,2-dihexadecanoyl-sn-glycerol 3-phosphate + CTP → Diphosphate + CDP-1,2-dihexadecanoylglycerol | cytosol | - | Soil762|Soil762.peg.3076 | -
MNXR102592_c | CDP-1,2-dihexadecanoylglycerol + Glycerol 3-phosphate → H+ + CMP + Phosphatidylglycerophosphate (dihexadecanoyl, n-C16:0) | cytosol | - | Soil762|Soil762.peg.3065 or Soil762|Soil762.peg.4006 | -
MNXR95301_c | FAD + Palmitoyl-CoA (n-C16:0CoA) ⇌ FADH2 + Trans-Hexadec-2-enoyl-CoA | cytosol | - | Soil762|Soil762.peg.185 or Soil762|Soil762.peg.3094 | -
MNXR97892_c | H2O + Trans-Hexadec-2-enoyl-CoA → (S)-3-Hydroxyhexadecanoyl-CoA | cytosol | - | Soil762|Soil762.peg.1586 or Soil762|Soil762.peg.3234 | -
MNXR100548_c_2 | NAD+ + (S)-3-Hydroxyhexadecanoyl-CoA → H+ + NADH + 3-Oxohexadecanoyl-CoA | cytosol | - | Soil762|Soil762.peg.1586 or Soil762|Soil762.peg.3537 | -
MNXR95203_c_2 | CoA + 3-Oxohexadecanoyl-CoA → Acetyl-CoA + Tetradecanoyl-CoA (n-C14:0CoA) | cytosol | - | Soil762|Soil762.peg.1587 or Soil762|Soil762.peg.187 | -
MNXR101347_c | H2O + Acetyl-CoA + Glyoxylate → H+ + CoA + L-Malate | cytosol | - | Soil762|Soil762.peg.521 | -
MNXR99705_c | H2O + Fumarate ⇌ L-Malate | cytosol | - | Soil762|Soil762.peg.2930 | -
MNXR101440_c | Ubiquinone-8 + L-Malate → Ubiquinol-8 + Oxaloacetate | cytosol | - | Soil762|Soil762.peg.3421 | -
MNXR103099_c | ATP + Oxaloacetate → CO2 + ADP + Phosphoenolpyruvate | cytosol | - | Soil762|Soil762.peg.3891 | -
MNXR97364_c | Dihydroxyacetone + Phosphoenolpyruvate → Pyruvate + Dihydroxyacetone phosphate | cytosol | - | (Soil762|Soil762.peg.2831 and Soil762|Soil762.peg.2833 and Soil762|Soil762.peg.3669 and Soil762|Soil762.peg.4211) or (Soil762|Soil762.peg.2831 and Soil762|Soil762.peg.3669 and Soil762|Soil762.peg.3670 and Soil762|Soil762.peg.4211) or (Soil762|Soil762.peg.2831 and Soil762|Soil762.peg.2832 and Soil762|Soil762.peg.2833 and Soil762|Soil762.peg.3669 and Soil762|Soil762.peg.3670) or (Soil762|Soil762.peg.2831 and Soil762|Soil762.peg.2833 and Soil762|Soil762.peg.3669 and Soil762|Soil762.peg.3670 and Soil762|Soil762.peg.4211) | -
MNXR96038_c | Pyruvate + L-Arginine ⇌ 2-Oxoarginine + L-Alanine | cytosol | - | Soil762|Soil762.peg.3522 | -
MNXR102132_c | H+ + 2-Oxoarginine → CO2 + 4-Guanidinobutanal | cytosol | - | Soil762|Soil762.peg.2284 | -
MNXR100083_c | 4-Guanidinobutanal + H2O + NAD+ → 2 H+ + NADH + 4 Guanidinobutanoate | cytosol | - | - | -
MNXR100467_c | 4 Guanidinobutanoate + H2O → Urea + 4-Aminobutanoate | cytosol | - | Soil762|Soil762.peg.2283 | -
MNXR95767_c | H2O + Allantoate ⇌ Urea + (-)-Ureidoglycolate | cytosol | - | - | -
MNXR105153_c | 2 H+ + Urea + H2O → CO2 + 2 Ammonium | cytosol | - | Soil762|Soil762.peg.2634 or Soil762|Soil762.peg.2636 or (Soil762|Soil762.peg.2635 and Soil762|Soil762.peg.2636) or (Soil762|Soil762.peg.2636 and Soil762|Soil762.peg.2639) or (Soil762|Soil762.peg.2634 and Soil762|Soil762.peg.2635 and Soil762|Soil762.peg.2636) or (Soil762|Soil762.peg.2634 and Soil762|Soil762.peg.2636 and Soil762|Soil762.peg.2637 and Soil762|Soil762.peg.2638 and Soil762|Soil762.peg.2639 and Soil762|Soil762.peg.2640) | -
MNXR124092_c | Urea + CO2 + H2O + ATP → 2 H+ + Allophanate + ADP + Phosphate | cytosol | - | Soil762|Soil762.peg.1480 | -
MNXR95786_c | 3 H+ + Allophanate + H2O → 2 CO2 + 2 Ammonium | cytosol | - | Soil762|Soil762.peg.2631 or Soil762|Soil762.peg.2859 or (Soil762|Soil762.peg.1480 and Soil762|Soil762.peg.2631) or Soil762|Soil762.peg.2858 or Soil762|Soil762.peg.1479 | -
MNXR105091_c | 2 H+ + H2O + (-)-Ureidoglycolate → CO2 + 2 Ammonium + Glyoxylate | cytosol | - | Soil762|Soil762.peg.3818 | -
MNXR100303_c | H+ + 2 Glyoxylate → CO2 + 2-Hydroxy-3-oxopropanoate | cytosol | - | Soil762|Soil762.peg.540 or Soil762|Soil762.peg.73 | -
MNXR100692_c | Hydroxypyruvate ⇌ 2-Hydroxy-3-oxopropanoate | cytosol | - | Soil762|Soil762.peg.2268 or Soil762|Soil762.peg.538 | -
MNXR141901_c | NAD+ + Glycerate ⇌ H+ + NADH + 2-Hydroxy-3-oxopropanoate | cytosol | - | Soil762|Soil762.peg.539 or Soil762|Soil762.peg.493 or Soil762|Soil762.peg.689 | -
MNXR141902_c | NADP+ + Glycerate ⇌ H+ + 2-Hydroxy-3-oxopropanoate + NADPH | cytosol | - | Soil762|Soil762.peg.539 or Soil762|Soil762.peg.493 or Soil762|Soil762.peg.689 | -
MNXR100682_c | H+ + NADH + 2-Hydroxy-3-oxopropanoate → (R)-Glycerate + NAD+ | cytosol | - | Soil762|Soil762.peg.689 or Soil762|Soil762.peg.539 or Soil762|Soil762.peg.493 | -
MNXR100328_c | (R)-Glycerate + ATP → H+ + 3-Phospho-D-glycerate + ADP | cytosol | - | Soil762|Soil762.peg.2747 or Soil762|Soil762.peg.37 or Soil762|Soil762.peg.541 | -
MNXR102527_c | 3-Phospho-D-glycerate + NAD+ → H+ + NADH + 3-Phosphohydroxypyruvate | cytosol | - | Soil762|Soil762.peg.1358 or Soil762|Soil762.peg.2177 or Soil762|Soil762.peg.2662 or Soil762|Soil762.peg.3407 or Soil762|Soil762.peg.3561 | -
MNXR103225_c | 3-Phosphohydroxypyruvate + L-Glutamate → 2-Oxoglutarate + O-Phospho-L-serine | cytosol | - | Soil762|Soil762.peg.2219 | -
MNXR95657_c | H+ + Lipoamide + 2-Oxoglutarate ⇌ CO2 + S Succinyldihydrolipoamide | cytosol | - | - | -
MNXR95656_c | CoA + S Succinyldihydrolipoamide → Dihydrolipoamide + Succinyl-CoA | cytosol | - | Soil762|Soil762.peg.1547 | -
MNXR102430_c | CoA + S-Acetyldihydrolipoamide ⇌ Dihydrolipoamide + Acetyl-CoA | cytosol | - | - | -
MNXR100066_c | Dihydrolipoamide + NAD+ → H+ + NADH + Lipoamide | cytosol | - | Soil762|Soil762.peg.2991 and Soil762|Soil762.peg.3893 | -
MNXR102427_c | H+ + Lipoamide + Pyruvate → CO2 + S-Acetyldihydrolipoamide | cytosol | - | Soil762|Soil762.peg.1484 and Soil762|Soil762.peg.3089 | -
MNXR102429_c | Lipoamide + 2 Hydroxyethyl ThPP ⇌ Thiamine diphosphate + S-Acetyldihydrolipoamide | cytosol | - | Soil762|Soil762.peg.3337 or Soil762|Soil762.peg.502 or Soil762|Soil762.peg.502 or Soil762|Soil762.peg.503 or (Soil762|Soil762.peg.3649 and Soil762|Soil762.peg.3089) or Soil762|Soil762.peg.3650 | -
MNXR104756_c | H2O + Thiamine diphosphate → H+ + Thiamin monophosphate + Phosphate | cytosol | - | Soil762|Soil762.peg.2234 | -
MNXR104907_c | ATP + Thiamin monophosphate → Thiamine diphosphate + ADP | cytosol | - | Soil762|Soil762.peg.3380 | -
MNXR142260_c | Lipoamide + 2 Methyl 1 hydroxypropyl TPP ⇌ Thiamine diphosphate + S 2 Methylpropionyl dihydrolipoamide | cytosol | - | (Soil762|Soil762.peg.1483 and Soil762|Soil762.peg.1484) or Soil762|Soil762.peg.3088 | -
MNXR142263_c | H+ + Thiamine diphosphate + (S)-3-Methyl-2-oxopentanoate → CO2 + 2 Methyl 1 hydroxybutyl TPP | cytosol | - | Soil762|Soil762.peg.3088 or (Soil762|Soil762.peg.1484 and Soil762|Soil762.peg.1483) | -
MNXR142264_c | Lipoamide + 2 Methyl 1 hydroxybutyl TPP ⇌ Thiamine diphosphate + S 2 Methylbutanoyl dihydrolipoamide E | cytosol | - | (Soil762|Soil762.peg.1483 and Soil762|Soil762.peg.1484) or Soil762|Soil762.peg.3088 | -
MNXR142262_c | Lipoamide + 3 Methyl 1 hydroxybutyl TPP ⇌ S 3 Methylbutanoyl dihydrolipoamide E + Thiamine diphosphate | cytosol | - | Soil762|Soil762.peg.3088 or (Soil762|Soil762.peg.1484 and Soil762|Soil762.peg.1483) | -
MNXR142209_c | Dihydrolipoamide + Isovaleryl-CoA ⇌ CoA + S 3 Methylbutanoyl dihydrolipoamide E | cytosol | - | Soil762|Soil762.peg.3090 or Soil762|Soil762.peg.1547 or Soil762|Soil762.peg.1474 or Soil762|Soil762.peg.1482 or Soil762|Soil762.peg.3651 or Soil762|Soil762.peg.1482 | -
MNXR107132_c | 4-Methyl-2-oxopentanoate + Enzyme N6-(lipoyl)lysine ⇌ CO2 + S 3 Methylbutanoyl dihydrolipoamide E | cytosol | - | Soil762|Soil762.peg.3088 or Soil762|Soil762.peg.1484 or Soil762|Soil762.peg.3649 or Soil762|Soil762.peg.1483 or Soil762|Soil762.peg.3089 or Soil762|Soil762.peg.3650 | -
MNXR108654_c | Isovaleryl-CoA + Enzyme N6-(dihydrolipoyl)lysine ⇌ CoA + S 3 Methylbutanoyl dihydrolipoamide E | cytosol | - | Soil762|Soil762.peg.1547 | -
MNXR102428_c | H+ + Pyruvate + Thiamine diphosphate → CO2 + 2 Hydroxyethyl ThPP | cytosol | - | (Soil762|Soil762.peg.3409 and Soil762|Soil762.peg.3410) or Soil762|Soil762.peg.502 or Soil762|Soil762.peg.503 or Soil762|Soil762.peg.3337 or Soil762|Soil762.peg.502 or (Soil762|Soil762.peg.3649 and Soil762|Soil762.peg.3650) or Soil762|Soil762.peg.3089 | -
MNXR107912_c | Thiamine diphosphate + ALCTT ⇌ 2 Hydroxyethyl ThPP + Pyruvate | cytosol | - | Soil762|Soil762.peg.3409 and Soil762|Soil762.peg.3410 | -
MNXR117600_c | 2 Hydroxyethyl ThPP + a [pyruvate dehydrogenase E2 protein] N6-lipoyl-L-lysine → Thiamine diphosphate + a [pyruvate dehydrogenase E2 protein] N6-S-acetyldihydrolipoyl-L-lysine | cytosol | - | Soil762|Soil762.peg.503 | -
MNXR142259_c | H+ + 3-Methyl-2-oxobutanoate + Thiamine diphosphate → CO2 + 2 Methyl 1 hydroxypropyl TPP | cytosol | - | Soil762|Soil762.peg.3088 or (Soil762|Soil762.peg.1484 and Soil762|Soil762.peg.1483) | -
MNXR142261_c | H+ + Thiamine diphosphate + 4-Methyl-2-oxopentanoate → CO2 + 3 Methyl 1 hydroxybutyl TPP | cytosol | - | Soil762|Soil762.peg.3088 or (Soil762|Soil762.peg.1484 and Soil762|Soil762.peg.1483) | -
MNXR95883_c | (S)-2-Acetolactate + Thiamine diphosphate ⇌ 2 2 Hydroxyethyl ThPP + Pyruvate | cytosol | - | Soil762|Soil762.peg.3410 or Soil762|Soil762.peg.3409 | -
MNXR95215_c | 2-Oxobutanoate + 2 2 Hydroxyethyl ThPP ⇌ (S)-2-Aceto-2-hydroxybutanoate + Thiamine diphosphate | cytosol | - | Soil762|Soil762.peg.3410 or Soil762|Soil762.peg.3409 | -
MNXR101698_c | Thiamine diphosphate + 4-Methyl-2-oxopentanoate → CO2 + 3-Methyl-1-hydroxybutyl-ThPP | cytosol | - | Soil762|Soil762.peg.3088 or Soil762|Soil762.peg.1484 or Soil762|Soil762.peg.3649 or Soil762|Soil762.peg.1483 or Soil762|Soil762.peg.3089 or Soil762|Soil762.peg.3650 | -
MNXR111209_c | 3-Methyl-1-hydroxybutyl-ThPP + Enzyme N6-(lipoyl)lysine → S 3 Methylbutanoyl dihydrolipoamide E + Thiamine diphosphate | cytosol | - | Soil762|Soil762.peg.3088 or Soil762|Soil762.peg.1484 or Soil762|Soil762.peg.3649 or Soil762|Soil762.peg.1483 or Soil762|Soil762.peg.3089 or Soil762|Soil762.peg.3650 | -
MNXR101697_c | Thiamine diphosphate + (S)-3-Methyl-2-oxopentanoate → CO2 + 2-Methyl-1-hydroxybutyl-ThPP | cytosol | - | Soil762|Soil762.peg.3088 or Soil762|Soil762.peg.1484 or Soil762|Soil762.peg.3649 or Soil762|Soil762.peg.1483 or Soil762|Soil762.peg.3089 or Soil762|Soil762.peg.3650 | -
MNXR111210_c | 2-Methyl-1-hydroxybutyl-ThPP + Enzyme N6-(lipoyl)lysine → Thiamine diphosphate + S 2 Methylbutanoyl dihydrolipoamide E | cytosol | - | Soil762|Soil762.peg.3088 or Soil762|Soil762.peg.1484 or Soil762|Soil762.peg.3649 or Soil762|Soil762.peg.1483 or Soil762|Soil762.peg.3089 or Soil762|Soil762.peg.3650 | -
MNXR114300_c | 2-Oxobutanoate + Thiamine diphosphate ⇌ CO2 + 2-(alpha-Hydroxypropyl)thiamine diphosphate | cytosol | - | Soil762|Soil762.peg.3088 or Soil762|Soil762.peg.1484 or Soil762|Soil762.peg.3649 or Soil762|Soil762.peg.1483 or Soil762|Soil762.peg.3089 or Soil762|Soil762.peg.3650 | -
MNXR114301_c | 2-(alpha-Hydroxypropyl)thiamine diphosphate + Enzyme N6-(lipoyl)lysine ⇌ Enzyme N6-(S-propyldihydrolipoyl)lysine + Thiamine diphosphate | cytosol | - | Soil762|Soil762.peg.3088 or Soil762|Soil762.peg.1484 or Soil762|Soil762.peg.3649 or Soil762|Soil762.peg.1483 or Soil762|Soil762.peg.3089 or Soil762|Soil762.peg.3650 | -
MNXR114302_c | Propanoyl-CoA + Enzyme N6-(dihydrolipoyl)lysine ⇌ CoA + Enzyme N6-(S-propyldihydrolipoyl)lysine | cytosol | - | Soil762|Soil762.peg.1547 | -
MNXR135216_c | Dihydrolipoamide + 2-Methylbutanoyl-CoA ⇌ CoA + S 2 Methylbutanoyl dihydrolipoamide E | cytosol | - | Soil762|Soil762.peg.1482 or Soil762|Soil762.peg.3651 or Soil762|Soil762.peg.1482 or Soil762|Soil762.peg.1474 or Soil762|Soil762.peg.1547 or Soil762|Soil762.peg.3090 | -
MNXR108002_c | (S)-2-Methylbutanoyl-CoA + Enzyme N6-(dihydrolipoyl)lysine ⇌ CoA + S 2 Methylbutanoyl dihydrolipoamide E | cytosol | - | Soil762|Soil762.peg.1547 | -